Threonine and Lysine Metabolism in an organism or community that the file does not name
Subsystem of P1_B6 (Mvgnu/glyclact), a genome-scale metabolic model of an organism or community that the file does not name. It holds 19 reactions and 29 genes.
The model file names no subsystems; reactions are grouped by the subsystem or pathway that their identifiers have in BiGG, VMH, KEGG or MetaCyc, so a group may be only a fragment of its pathway.

1. Aminopropanol dehydrogenase reversible (APPLDHr), EC 1.1.1.75, 2.3.1.37
   Aminoacetone + H+ + Nicotinamide adenine dinucleotide - reduced ⇌ 1-Aminopropan-2-ol + Nicotinamide adenine dinucleotide  (cytosol)
   Genes: ODOCAPHA_04294

2. Aspartate kinase (ASPK), EC 2.7.2.4
   L-Aspartate + ATP ⇌ 4-Phospho-L-aspartate + ADP  (cytosol)
   Genes: ODOCAPHA_01863 or ODOCAPHA_03257 or ODOCAPHA_04289 or ODOCAPHA_04435

3. Aspartate-semialdehyde dehydrogenase (ASAD), EC 1.2.1.11
   L-Aspartate 4-semialdehyde + Nicotinamide adenine dinucleotide phosphate + Phosphate ⇌ 4-Phospho-L-aspartate + H+ + Nicotinamide adenine dinucleotide phosphate - reduced  (cytosol)
   Genes: ODOCAPHA_01497 or ODOCAPHA_02540

4. L-allo-threonine dehydrogenase (ATHRDHr), EC 1.1.1.381
   L-Allo-threonine + Nicotinamide adenine dinucleotide phosphate ⇌ L-2-Amino-3-oxobutanoate + H+ + Nicotinamide adenine dinucleotide phosphate - reduced  (cytosol)
   Genes: ODOCAPHA_02655

5. Homoserine dehydrogenase (NADPH) (HSDy), EC 1.1.1.3
   L-Homoserine + Nicotinamide adenine dinucleotide phosphate ⇌ L-Aspartate 4-semialdehyde + H+ + Nicotinamide adenine dinucleotide phosphate - reduced  (cytosol)
   Genes: ODOCAPHA_03257 or ODOCAPHA_04289

6. Dihydrodipicolinate synthase (DHDPS)
   L-Aspartate 4-semialdehyde + Pyruvate → 2,3-Dihydrodipicolinate + 2 H2O + H+  (cytosol)
   Genes: ODOCAPHA_01533 or ODOCAPHA_03795 or ODOCAPHA_04254

7. Dihydrodipicolinate reductase (NADPH) (DHDPRy), EC 1.3.1.26
   2,3-Dihydrodipicolinate + H+ + Nicotinamide adenine dinucleotide phosphate - reduced → Nicotinamide adenine dinucleotide phosphate + 2,3,4,5-Tetrahydrodipicolinate  (cytosol)
   Genes: ODOCAPHA_03286

8. Tetrahydrodipicolinate succinylase (THDPS), EC 2.3.1.117
   H2O + Succinyl-CoA + 2,3,4,5-Tetrahydrodipicolinate → Coenzyme A + N-Succinyl-2-L-amino-6-oxoheptanedioate  (cytosol)
   Genes: ODOCAPHA_03423

9. Succinyldiaminopimelate transaminase (SDPTA), EC 2.6.1.17
   2-Oxoglutarate + N-Succinyl-LL-2,6-diaminoheptanedioate ⇌ L-Glutamate + N-Succinyl-2-L-amino-6-oxoheptanedioate  (cytosol)
   Genes: ODOCAPHA_00310 or ODOCAPHA_00650 or ODOCAPHA_00842 or ODOCAPHA_01442 or ODOCAPHA_04481

10. Homoserine kinase (HSK), EC 2.7.1.39
   ATP + L-Homoserine → ADP + H+ + O-Phospho-L-homoserine  (cytosol)
   Genes: ODOCAPHA_03258

11. Threonine synthase (THRS), EC 4.2.3.1
   H2O + O-Phospho-L-homoserine → Phosphate + L-Threonine  (cytosol)
   Genes: ODOCAPHA_03259

12. Threonine aldolase (THRA), EC 4.1.2.48, 4.1.2.5
   L-Threonine → Acetaldehyde + Glycine  (cytosol)
   Genes: ODOCAPHA_02315 or ODOCAPHA_03723

13. Phospho-L-threonine phosphatase (periplasmic) (PTHRpp), EC 3.1.3
   H2O + L-Threonine O-3-phosphate → Phosphate + L-Threonine  (periplasm)
   Genes: ODOCAPHA_01124 or ODOCAPHA_04404

14. Succinyl-diaminopimelate desuccinylase (SDPDS), EC 3.5.1.18
   H2O + N-Succinyl-LL-2,6-diaminoheptanedioate → LL-2,6-Diaminoheptanedioate + Succinate  (cytosol)
   Genes: ODOCAPHA_03802

15. Diaminopimelate epimerase (DAPE), EC 5.1.1.7
   LL-2,6-Diaminoheptanedioate ⇌ Meso-2,6-Diaminoheptanedioate  (cytosol)
   Genes: ODOCAPHA_04604

16. Diaminopimelate decarboxylase (DAPDC), EC 4.1.1.20
   Meso-2,6-Diaminoheptanedioate + H+ → CO2 + L-Lysine  (cytosol)
   Genes: ODOCAPHA_03996

17. Lysine 2,3-aminomutase (LYSAM), EC 5.4.3.2
   L-Lysine ⇌ (3S)-3,6-Diaminohexanoate  (cytosol)
   Genes: ODOCAPHA_04732

18. Lysine decarboxylase (LYSDC), EC 4.1.1.18
   H+ + L-Lysine → 1,5-Diaminopentane + CO2  (cytosol)
   Genes: ODOCAPHA_03444

19. L-allo-Threonine Aldolase (THRA2)
   L-Allo-threonine → Acetaldehyde + Glycine  (cytosol)
   Genes: ODOCAPHA_02315 or ODOCAPHA_03723

Genes: ODOCAPHA_04294, ODOCAPHA_01497, ODOCAPHA_02540, ODOCAPHA_01863, ODOCAPHA_03257, ODOCAPHA_04289, ODOCAPHA_04435, ODOCAPHA_02655, ODOCAPHA_03996, ODOCAPHA_04604, ODOCAPHA_03286, ODOCAPHA_01533, ODOCAPHA_03795, ODOCAPHA_04254, ODOCAPHA_03258, ODOCAPHA_04732, ODOCAPHA_03444, ODOCAPHA_01124, ODOCAPHA_04404, ODOCAPHA_03802, ODOCAPHA_00310, ODOCAPHA_00650, ODOCAPHA_00842, ODOCAPHA_01442, ODOCAPHA_04481, ODOCAPHA_03423, ODOCAPHA_02315, ODOCAPHA_03723, ODOCAPHA_03259